Path2Models BMID000000141579: Arachidonic acid metabolism
Organism: Pseudomonas entomophila (strain L48)
4 reactions and 7 genes.
The model assigns no subsystems; reactions are grouped by the KEGG pathway of their KEGG reaction, so a group may be only a fragment of its pathway. Arrows are two-way because the pipeline did not curate directions.

1. Glutathione: 15-HPETE oxidoreductase (MNXR17089_i), EC 1.11.1.9
   15(S)-HPETE(1-) + 2 glutathione ⇌ glutathione disulfide(2-) + H2O + 15(S)-HETE(1-)  (intracellular)
   Genes: PSEEN_RS04265 [PSEEN0919] or PSEEN_RS06470 [PSEEN1392] or PSEEN_RS07355 [PSEEN1585]

2. Glutathione: 5-HPETE oxidoreductase (MNXR60350_i), EC 1.11.1.9
   2 glutathione + 5(S)-HPTE ⇌ glutathione disulfide(2-) + H2O + 5-hydroxy-6E,8Z,11Z,14Z-icosatetraenoate  (intracellular)
   Genes: PSEEN_RS04265 [PSEEN0919] or PSEEN_RS06470 [PSEEN1392] or PSEEN_RS07355 [PSEEN1585]

3. (5-Glutamyl)-peptide:amino-acid 5-glutamyltransferase (MNXR59551_i), EC 2.3.2.2
   H(+) + an L-amino acid + leukotriene C4 ⇌ 5-L-glutamyl amino acid + leukotriene D4  (intracellular)
   Genes: ggt [PSEEN0288] or ggt [PSEEN0716] or MetaCyc_GJB8_260_MONOMER or MetaCyc_GJB8_668_MONOMER

4. R05055 (MNXR3343_i), EC 2.3.2.-, 2.3.2.2, 3.4.13.19, 3.4.14.6
   H2O + leukotriene D4 ⇌ leukotriene E4(1-) + glycine  (intracellular)
   Genes: MetaCyc_GJB8_3052_MONOMER